Tryptophan metabolism in Bacillus amyloliquefaciens (strain ATCC 23350 / DSM 7 / BCRC 11601 / NBRC 15535 / NRRL B-14393)
Subsystem of Path2Models BMID000000141867, a genome-scale metabolic model of Bacillus amyloliquefaciens (strain ATCC 23350 / DSM 7 / BCRC 11601 / NBRC 15535 / NRRL B-14393). It holds 9 reactions and 14 genes.
The model assigns no subsystems; reactions are grouped by the KEGG pathway of their KEGG reaction, so a group may be only a fragment of its pathway. Arrows are two-way because the pipeline did not curate directions.

1. (S)-3-Hydroxybutanoyl-CoA hydro-lyase, EC 4.2.1.-, 4.2.1.116, 4.2.1.17, 4.2.1.55
   H2O + crotonoyl-CoA(4-) <=> (S)-3-hydroxybutanoyl-CoA(4-)  (intracellular)
   Genes: BAMF_2659

2. (S)-3-Hydroxybutanoyl-CoA:NAD+ oxidoreductase, EC 1.1.1.157, 1.1.1.211, 1.1.1.35
   H(+) + NADH(2-) + acetoacetyl-CoA(4-) <=> (S)-3-hydroxybutanoyl-CoA(4-) + NAD(+)  (intracellular)
   Genes: BAMF_3124 or BAMF_2314

3. 2-oxoadipate dehydrogenase complex, EC 1.2.1.52, 1.2.4.2, 1.8.1.4, 2.3.1.61
   CoA + 2-oxoadipate(2-) + NAD(+) <=> NADH(2-) + CO(2) + glutaryl-CoA(5-)  (intracellular)
   Genes: BAMF_2009

4. Indole-3-acetaldehyde:NAD+ oxidoreductase, EC 1.2.1.3
   H2O + indole-3-acetaldehyde + NAD(+) <=> 2 H(+) + NADH(2-) + indole-3-acetate  (intracellular)
   Genes: BAMF_0704 or BAMF_2002 or BAMF_3798

5. 5-Hydroxyindoleacetaldehyde:NAD+ oxidoreductase, EC 1.2.1.3
   2 H(+) + NADH(2-) + (5-hydroxyindol-3-yl)acetate <=> (5-hydroxyindol-3-yl)acetaldehyde + H2O + NAD(+)  (intracellular)
   Genes: BAMF_0704 or BAMF_2002 or BAMF_3798

6. 5-hydroxyindoleacetaldehyde:oxygen oxidoreductase, EC 1.2.3.1
   H(+) + (5-hydroxyindol-3-yl)acetate + hydrogen peroxide <=> (5-hydroxyindol-3-yl)acetaldehyde + H2O + dioxygen  (intracellular)
   Genes: BAMF_0704 or BAMF_2002 or BAMF_3798

7. R02670, EC 1.11.1.21, 1.11.1.6
   2 H(+) + 2 hydrogen peroxide + 2 superoxide + Cinnavalininate <=> 2 3-hydroxyanthranilate + 4 dioxygen  (intracellular)
   Genes: BAMF_0977 or BAMF_3706 or BAMF_3730

8. substrate,reduced-flaboprotein:oxygen oxidoreductase (RH-hydroxylating or -epoxidizing), EC 1.14.14.1
   H2O + an oxidized flavoprotein + 6-hydroxymelatonin <=> melatonin + a reduced flavoprotein + dioxygen  (intracellular)
   Genes: BAMF_0695 or BAMF_2522

9. Acetyl-CoA:acetyl-CoA C-acetyltransferase, EC 2.3.1.16, 2.3.1.9
   CoA + acetoacetyl-CoA(4-) <=> 2 acetyl-CoA(4-)  (intracellular)
   Genes: BAMF_1122 or BAMF_2315